Borkfalkia_sp904373255_corn_gapFilled_adapted (ParkinsonLab/Chicken_microbiome): CDP-6-deoxy-D-gulose biosynthesis
Organism: an organism or community that the file does not name
6 reactions and 2 genes.

1. alpha-D-Glucose 1-phosphate 1,6-phosphomutase (rxn00704_c0), EC 5.4.2.2, 2.7.5.1
   Glucose-1-phosphate <-> D-glucose-6-phosphate  (cytosol)
   Genes: k141_95_4513_5859

2. D-Ribose 1,5-phosphomutase (rxn00778_c0), EC 5.4.2.2, 2.7.5.1
   Ribose 1-phosphate <-> ribose-5-phosphate  (cytosol)
   Genes: k141_95_4513_5859

3. CDPglucose 4,6-hydro-lyase (rxn01750_c0), EC 4.2.1.45
   CDP-glucose -> H2O + CDP-4-dehydro-6-deoxy-D-glucose  (cytosol)
   Genes: k141_331_17234_16125

4. alpha-D-Hexose 1-phosphate 1,6-phosphomutase (rxn02379_c0), EC 5.4.2.2, 2.7.5.1
   alpha-D-Hexose 1-phosphate <-> alpha-D-Hexose 6-phosphate  (cytosol)
   Genes: k141_95_4513_5859

5. alpha-D-glucose 1,6-phosphomutase (rxn12204_c0), EC 5.4.2.2, 2.7.5.1
   Glucose-1-phosphate <-> beta-D-Glucose 6-phosphate  (cytosol)
   Genes: k141_95_4513_5859

6. D-Ribose 1,5-phosphomutase (rxn15115_c0), EC 5.4.2.2, 2.7.5.1
   Ribose 1-phosphate <-> alpha-D-Ribose 5-phosphate  (cytosol)
   Genes: k141_95_4513_5859

Genes: k141_95_4513_5859, k141_331_17234_16125